D-Glutamine and D-glutamate metabolism in [Bacteroides] sp. CAG:770 (metagenomic species pangenome msp_0261)
Subsystem of Gut microbiome atlas model msp_0261, a genome-scale metabolic model of [Bacteroides] sp. CAG:770 (metagenomic species pangenome msp_0261). It holds 3 reactions.
The model file names no subsystems; reactions are grouped by the subsystem or pathway that their identifiers have in BiGG, VMH, KEGG or MetaCyc, so a group may be only a fragment of its pathway.

1. L-Glutamate racemase, EC 5.1.1.3
   L-Glutamate ⇌ D-Glutamate  (cytosol)

2. UDP-N-acetylmuramoyl-L-alanine:D-glutamate ligase(ADP-forming), EC 6.3.2.9
   ATP + D-Glutamate + UDP-N-acetylmuramoyl-L-alanine → ADP + Phosphate + H+ + UDP-N-acetylmuramoyl-L-alanyl-D-glutamate  (cytosol)

3. UDP-N-acetylmuramate:L-alanine ligase (ADP-forming), EC 6.3.2.8
   ATP + L-Alanine + UDP-MurNAc → ADP + Phosphate + H+ + UDP-N-acetylmuramoyl-L-alanine  (cytosol)